One subsystem of Generic genome-scale metabolic model of Homo sapiens (QuantitativeBiology/ai-hackathon-humangem), a genome-scale metabolic model of Homo sapiens: 23 reactions and 27 genes.

1. ATP:D-glyceraldehyde 3-phosphotransferase, EC 2.7.1.28
   ATP + glyceraldehyde => ADP + D-glyceraldehyde 3-phosphate + H+  (cytosol)
   Evidence: PMID 12125098

2. Aldehyde Reductase, EC 1.1.1.21
   D-glucitol + NAD+ <=> glucose + H+ + NADH  (cytosol)
   Evidence: PMID 9537432

3. D-Glucitol:NADP+ 1-oxidoreductase, EC 1.1.1.21
   D-glucitol + NADP+ <=> glucose + H+ + NADPH  (cytosol)
   Genes: AKR1B1

4. D-Glucitol:NAD+ 2-oxidoreductase, EC 1.1.1.14
   D-glucitol + NAD+ <=> fructose + H+ + NADH  (cytosol)
   Genes: SORD

5. ATP:D-fructose 1-phosphotransferase, EC 2.7.1.3
   ATP + fructose => ADP + fructose-1-phosphate + H+  (cytosol)
   Genes: KHK
   Evidence: PMID 2996495, 7833921

6. D-fructose 1-phosphate D-glyceraldehyde-3-phosphate-lyase, EC 4.1.2.13
   DHAP + glyceraldehyde <=> fructose-1-phosphate  (cytosol)
   Genes: ALDOC or ALDOB or ALDOA
   Evidence: PMID 5114731, 5655259, 6054986

7. fructose phosphorylation, EC 2.7.1.-
   ATP + fructose => ADP + fructose-3-phosphate + H+  (cytosol)
   Genes: FN3K or FGGY

8. ATP:D-fructose 6-phosphotransferase, EC 2.7.1.1
   ATP + fructose => ADP + fructose-6-phosphate + H+  (cytosol)
   Genes: HKDC1 or HK1 or HK2 or HK3
   Evidence: PMID 16906315, 7061426, 7150652, 8717435

9. 6-phosphofructo-2-kinase (fructose-6-phosphate), EC 2.7.1.105
   ATP + fructose-6-phosphate => ADP + fructose-2,6-bisphosphate + H+  (cytosol)
   Genes: PFKFB4 or PFKFB2 or PFKFB1 or PFKFB3
   Evidence: PMID 7506254, 7688733

10. beta-D-fructose-2,6-bisphosphate 2-phosphohydrolase, EC 3.1.3.46, 3.1.3.11
   fructose-2,6-bisphosphate + H2O => fructose-6-phosphate + Pi  (cytosol)
   Genes: TIGAR or PFKFB4 or PFKFB2 or PFKFB1 or PFKFB3
   Evidence: PMID 11245921, 12379646, 15170386, 15581487, 16316985, 2837207

11. D-mannose-6-phosphate aldose-ketose-isomerase, EC 5.3.1.8
   fructose-6-phosphate <=> mannose-6-phosphate  (cytosol)
   Genes: MPI
   Evidence: PMID 10571009, 12231825, 15033941, 2085314, 7702210, 8381960

12. D-mannose 6-phosphate 1,6-phosphomutase, EC 5.4.2.8
   mannose-6-phosphate => mannose-1-phosphate  (cytosol)
   Genes: PMM1 or PMM2
   Evidence: PMID 10593562, 12889654, 15361947

13. FAM20B glycosaminoglycan xylosylkinase (mannose-1-phosphate), EC 2.7.1.-
   ATP + mannose-1-phosphate => ADP + D-mannose-1,6-bisphosphate + H+  (cytosol)
   Genes: FAM20B
   Evidence: PMID 10085245

14. GDP:D-mannose-1-phosphate guanylyltransferase, EC 2.7.7.22, 2.7.7.13
   GDP + H+ + mannose-1-phosphate => GDP-mannose + Pi  (cytosol)
   Genes: GMPPA and GMPPB
   Evidence: PMID 13876695

15. GDP-alpha-D-mannose 4,6-hydro-lyase (GDP-4-dehydro-alpha-D-rhamnose-forming), EC 4.2.1.47
   GDP-mannose => GDP-4-dehydro-6-deoxy-D-mannose + H2O  (cytosol)
   Genes: GMDS
   Evidence: PMID 9893952

16. GDP-L-fucose:NADP+ 4-oxidoreductase (3,5-epimerizing), EC 1.1.1.271
   GDP-4-dehydro-6-deoxy-D-mannose + H+ + NADH => GDP-L-fucose + NAD+  (cytosol)
   Genes: GFUS
   Evidence: PMID 10410995, 2428310, 9603974

17. GDP-L-fucose:NADP+ 4-oxidoreductase (3,5-epimerizing), EC 1.1.1.271
   GDP-4-dehydro-6-deoxy-D-mannose + H+ + NADPH => GDP-L-fucose + NADP+  (cytosol)
   Genes: GFUS

18. GTP:alpha-D-mannose-1-phosphate guanylyltransferase, EC 2.7.7.13
   GTP + H+ + mannose-1-phosphate => GDP-mannose + PPi  (cytosol)
   Genes: GMPPA and GMPPB
   Evidence: PMID 10025667, 8549746, 9451026

19. FAM20B glycosaminoglycan xylosylkinase (D-glucitol), EC 2.7.1.-
   ATP + D-glucitol => ADP + H+ + sorbitol-3-phosphate  (cytosol)
   Genes: FAM20B
   Evidence: PMID 2211634

20. ATP:6-deoxy-L-galactose 1-phosphotransferase, EC 2.7.1.52
   6-deoxy-L-galactose + ATP <=> ADP + H+ + L-fucose-1-phosphate  (cytosol)
   Genes: FCSK
   Evidence: PMID 12056818, 12413479

21. GTP:beta-L-fucose-1-phosphate guanylyltransferase, EC 2.7.7.30
   GTP + H+ + L-fucose-1-phosphate => GDP-L-fucose + PPi  (cytosol)
   Genes: FPGT
   Evidence: PMID 5646162, 6251080

22. L-fucose aldose-ketose-isomerase, EC 5.3.1.25
   6-deoxy-L-galactose => L-fuculose  (cytosol)
   Evidence: PMID 457669, 5050937

23. ATP:D-mannose 6-phosphotransferase, EC 2.7.1.1
   ATP + mannose => ADP + H+ + mannose-6-phosphate  (cytosol)
   Genes: HKDC1 or HK1 or HK2 or HK3
   Evidence: PMID 16906315, 7061426, 7150652, 8717435

Subsystem: Fructose and mannose metabolism